AGORA2 Escherichia coli KTE191: Peptide metabolism
Organism: Escherichia coli KTE191
18 reactions and 10 genes.

reaction | equation | compartment | EC | gene rule | PMID
ALAASP1c: Hydrolysis of L-alanyl-L-aspartate | L-alanyl-L-aspartate + H2O ⇌ L-alanine + L-aspartate | cytosol | 3.4.11.23 | (WP_001018194.1 or A13S_RS21190) or A13S_RS23105 or A13S_RS09725 or A13S_RS17275 or A13S_RS20750 or A13S_RS17775 or (A13S_RS09125 or WP_000133524.1) or (A13S_RS22365 or A13S_RS17775) | -
ALAGLN1c: Hydrolysis of L-alanyl-L-glutamine | L-alanyl-L-glutamine + H2O ⇌ L-alanine + L-glutamine | cytosol | 3.4.11.23 | (A13S_RS21190 or WP_001018194.1) or A13S_RS23105 or A13S_RS09725 or A13S_RS17275 or A13S_RS20750 or A13S_RS17775 or (WP_000133524.1 or A13S_RS09125) or (A13S_RS17775 or A13S_RS22365) | -
ALAGLU1c: Hydrolysis of L-alanyl-L-glutamate | L-alanyl-L-glutamate + H2O ⇌ L-alanine + L-glutamate | cytosol | 3.4.11.23 | (A13S_RS21190 or WP_001018194.1) or A13S_RS23105 or A13S_RS09725 or A13S_RS17275 or A13S_RS20750 or A13S_RS17775 or (WP_000133524.1 or A13S_RS09125) or (A13S_RS17775 or A13S_RS22365) | -
ALAGLY1c: Hydrolysis of L-alanylglycine | L-alanylglycine + H2O ⇌ L-alanine + Glycine | cytosol | 3.4.11.23 | (WP_001018194.1 or A13S_RS21190) or A13S_RS23105 or A13S_RS09725 or A13S_RS17275 or A13S_RS20750 or A13S_RS17775 or (WP_000133524.1 or A13S_RS09125) or (A13S_RS17775 or A13S_RS22365) | -
ALAHIS1c: Hydrolysis of L-alanyl-L-histidine | L-alanyl-L-histidine + H2O ⇌ L-alanine + L-histidine | cytosol | 3.4.11.23 | (A13S_RS21190 or WP_001018194.1) or A13S_RS23105 or A13S_RS09725 or A13S_RS17275 or A13S_RS20750 or A13S_RS17775 or (A13S_RS09125 or WP_000133524.1) or (A13S_RS22365 or A13S_RS17775) | -
ALALEU1c: Hydrolysis of L-alanyl-L-leucine | L-alanyl-L-leucine + H2O ⇌ L-alanine + L-leucine | cytosol | 3.4.11.23 | (WP_001018194.1 or A13S_RS21190) or A13S_RS23105 or A13S_RS09725 or A13S_RS17275 or A13S_RS20750 or A13S_RS17775 or (WP_000133524.1 or A13S_RS09125) or (A13S_RS22365 or A13S_RS17775) | -
ALATHR1c: Hydrolysis of L-alanyl-L-threonine | L-alanyl-L-threonine + H2O ⇌ L-alanine + L-threonine | cytosol | 3.4.11.23 | (A13S_RS21190 or WP_001018194.1) or A13S_RS23105 or A13S_RS09725 or A13S_RS17275 or A13S_RS20750 or A13S_RS17775 or (A13S_RS09125 or WP_000133524.1) or (A13S_RS22365 or A13S_RS17775) | -
METALA1c: Hydrolysis of L-methionyl-L-alanine | H2O + L-methionyl-L-alanine ⇌ L-alanine + L-methionine | cytosol | 3.4.11.23 | (WP_001018194.1 or A13S_RS21190) or A13S_RS23105 or A13S_RS09725 or A13S_RS17275 or A13S_RS20750 or A13S_RS17775 or (A13S_RS09125 or WP_000133524.1) or (A13S_RS22365 or A13S_RS17775) | -
GLYMET1c: Hydrolysis of Glycyl-L-methionine | Glycyl-L-methionine + H2O ⇌ Glycine + L-methionine | cytosol | 3.4.11.23 | (A13S_RS21190 or WP_001018194.1) or A13S_RS23105 or A13S_RS09725 or A13S_RS17275 or A13S_RS20750 or A13S_RS17775 or (WP_000133524.1 or A13S_RS09125) or (A13S_RS17775 or A13S_RS22365) | -
GLYASN1c: Hydrolysis of Glycyl-L-asparagine | Glycyl-L-asparagine + H2O ⇌ L-asparagine + Glycine | cytosol | 3.4.11.23 | (A13S_RS21190 or WP_001018194.1) or A13S_RS23105 or A13S_RS09725 or A13S_RS17275 or A13S_RS20750 or A13S_RS17775 or (A13S_RS09125 or WP_000133524.1) or (A13S_RS22365 or A13S_RS17775) | -
GLYASP1c: Hydrolysis of Glycyl-L-aspartate | Glycyl-L-aspartate + H2O ⇌ L-aspartate + Glycine | cytosol | 3.4.11.23 | (A13S_RS21190 or WP_001018194.1) or A13S_RS23105 or A13S_RS09725 or A13S_RS17275 or A13S_RS20750 or A13S_RS17775 or (WP_000133524.1 or A13S_RS09125) or (A13S_RS22365 or A13S_RS17775) | -
GLYGLN1c: Hydrolysis of Glycyl-L-glutamine | Glycyl-L-glutamine + H2O ⇌ L-glutamine + Glycine | cytosol | 3.4.11.23 | (WP_001018194.1 or A13S_RS21190) or A13S_RS23105 or A13S_RS09725 or A13S_RS17275 or A13S_RS20750 or A13S_RS17775 or (A13S_RS09125 or WP_000133524.1) or (A13S_RS17775 or A13S_RS22365) | -
GLYGLU1c: Hydrolysis of Glycyl-L-glutamate | Glycyl-L-glutamate + H2O ⇌ L-glutamate + Glycine | cytosol | 3.4.11.23 | (A13S_RS21190 or WP_001018194.1) or A13S_RS23105 or A13S_RS09725 or A13S_RS17275 or A13S_RS20750 or A13S_RS17775 or (WP_000133524.1 or A13S_RS09125) or (A13S_RS22365 or A13S_RS17775) | -
GLYLEUHYDROc: Hydrolysis of Glycylleucine | Glycylleucine + H2O ⇌ Glycine + L-leucine | cytosol | 3.4.11.2 | (A13S_RS21190 or WP_001018194.1) or A13S_RS23105 or A13S_RS09725 or A13S_RS17275 or A13S_RS20750 or A13S_RS17775 or (WP_000133524.1 or A13S_RS09125) or (A13S_RS17775 or A13S_RS22365) | -
GLYPHEHYc: Hydrolysis of Glycylphenylalanine | Glycylphenylalanine + H2O ⇌ Glycine + L-phenylalanine | cytosol | 3.4.11.2 | (A13S_RS21190 or WP_001018194.1) or A13S_RS23105 or A13S_RS09725 or A13S_RS17275 or A13S_RS20750 or A13S_RS17775 or (A13S_RS09125 or WP_000133524.1) or (A13S_RS22365 or A13S_RS17775) | -
GLYPROPRO1c: Hydrolysis of Prolylglycine | Glycylproline + H2O ⇌ Glycine + L-proline | cytosol | 3.4.13.18 | (A13S_RS21190 or WP_001018194.1) or A13S_RS23105 or A13S_RS09725 or A13S_RS17275 or A13S_RS20750 or A13S_RS17775 or (A13S_RS09125 or WP_000133524.1) or (A13S_RS22365 or A13S_RS17775) | -
GLYTYR1c: Hydrolysis of Glycyl-L-tyrosine | Glycyl-L-tyrosine + H2O ⇌ Glycine + L-tyrosine | cytosol | 3.4.11.23 | (WP_001018194.1 or A13S_RS21190) or A13S_RS23105 or A13S_RS09725 or A13S_RS17275 or A13S_RS20750 or A13S_RS17775 or (A13S_RS09125 or WP_000133524.1) or (A13S_RS22365 or A13S_RS17775) | -
AMPTASEGC: Gly-Cys aminopeptidase | Gly-Cys + H2O → L-cysteine + Glycine | cytosol | - | (A13S_RS21190 or WP_001018194.1) or A13S_RS23105 or A13S_RS09725 or A13S_RS17275 or A13S_RS20750 or A13S_RS17775 or (WP_000133524.1 or A13S_RS09125) or (A13S_RS22365 or A13S_RS17775) | -

Genes: WP_001018194.1, A13S_RS21190, A13S_RS23105, A13S_RS09725, A13S_RS17275, A13S_RS20750, A13S_RS17775, A13S_RS09125, WP_000133524.1, A13S_RS22365